A KEGG organism pathway
Organism: Citrobacter sp. CFNIH10 (Prokaryotes > Bacteria > Enterobacteria > Citrobacter)
Projected from a reference pathway through KEGG orthologs, so not all of it need apply to this organism.

[Reactions]
- Succinate + Quinone => Fumarate + Hydroquinone. Quinone + Succinate <=> Hydroquinone + Fumarate (R02164, EC 1.3.5.1). Catalysed by succinate dehydrogenase flavoprotein subunit: C2U53_17115; succinate dehydrogenase iron-sulfur subunit: sdhB (C2U53_17120); succinate dehydrogenase cytochrome b subunit: sdhC (C2U53_17105); succinate dehydrogenase membrane anchor subunit: sdhD (C2U53_17110); succinate dehydrogenase flavoprotein subunit: C2U53_12575; succinate dehydrogenase iron-sulfur subunit: C2U53_12570; succinate dehydrogenase subunit C: C2U53_12565; succinate dehydrogenase subunit D: C2U53_12560.
- Ubiquinone + NADH + H+ => Ubiquinol + NAD+. Ubiquinone + NADH + H+ + 4 H+ <=> Ubiquinol + NAD+ + 4 H+ (R11945, EC 7.1.1.2). Catalysed by NADH-quinone oxidoreductase subunit A: nuoA (C2U53_27400); NADH-quinone oxidoreductase subunit B: C2U53_27395; NADH-quinone oxidoreductase subunit E: C2U53_27385; NADH-quinone oxidoreductase subunit F: C2U53_27380; NADH-quinone oxidoreductase subunit G: C2U53_27375; NADH-quinone oxidoreductase subunit H: C2U53_27370; NADH-quinone oxidoreductase subunit I: C2U53_27365; NADH-quinone oxidoreductase subunit J: C2U53_27360; NADH-quinone oxidoreductase subunit K: C2U53_27355; NADH-quinone oxidoreductase subunit L: C2U53_27350; NADH-quinone oxidoreductase subunit M: C2U53_27345; NADH-quinone oxidoreductase subunit N: C2U53_27340; NADH-quinone oxidoreductase subunit C/D: C2U53_27390.

[Other genes on the map]
- C2U53_20575: FAD-dependent oxidoreductase [K03885; EC 1.6.5.9]
- petA (C2U53_23520): ubiquinol-cytochrome c reductase iron-sulfur subunit [K00411; EC 7.1.1.8]
- C2U53_23530: cytochrome c1 [K00413]
- C2U53_23525: cytochrome b [K00410]
- C2U53_15750: protoheme IX farnesyltransferase [K02257; EC 2.5.1.141]
- C2U53_15755: cytochrome o ubiquinol oxidase subunit IV [K02300]
- C2U53_15760: cytochrome o ubiquinol oxidase subunit III [K02299]
- C2U53_15765: cytochrome o ubiquinol oxidase subunit I [K02298; EC 7.1.1.3]
- C2U53_15770: cytochrome o ubiquinol oxidase subunit II [K02297; EC 7.1.1.3]
- C2U53_22455: cytochrome ubiquinol oxidase subunit I [K00425; EC 7.1.1.7]
- C2U53_17270: cytochrome bd-I ubiquinol oxidase subunit I [K00425; EC 7.1.1.7]
- C2U53_22740: cytochrome ubiquinol oxidase subunit I [K00425; EC 7.1.1.7]
- cydB (C2U53_22460): cytochrome d ubiquinol oxidase subunit II [K00426; EC 7.1.1.7]
- cydB (C2U53_17275): cytochrome d ubiquinol oxidase subunit II [K00426; EC 7.1.1.7]
- cydB (C2U53_22745): cytochrome d ubiquinol oxidase subunit II [K00426; EC 7.1.1.7]
- C2U53_17280: cytochrome bd-I oxidase subunit CydX [K00424; EC 7.1.1.7]
- atpA (C2U53_09830): F0F1 ATP synthase subunit alpha [K02111; EC 7.1.2.2, 7.2.2.1]
- atpD (C2U53_09820): F0F1 ATP synthase subunit beta [K02112; EC 7.1.2.2, 7.2.2.1]
- C2U53_09825: F0F1 ATP synthase subunit gamma [K02115]
- C2U53_09835: F0F1 ATP synthase subunit delta [K02113]
- atpC (C2U53_09815): ATP synthase epsilon chain [K02114]
- C2U53_09850: F0F1 ATP synthase subunit A [K02108]
- C2U53_09840: ATP synthase subunit B [K02109]
- C2U53_09845: ATP synthase subunit C [K02110]
- C2U53_12875: inorganic diphosphatase [K01507; EC 3.6.1.1]
- C2U53_22195: pyrophosphatase [K01507; EC 3.6.1.1]
- C2U53_03115: inorganic pyrophosphatase [K15986; EC 3.6.1.1]
- C2U53_22585: manganese-dependent inorganic pyrophosphatase [K15986; EC 3.6.1.1]
- ppk1 (C2U53_28815): polyphosphate kinase 1 [K00937; EC 2.7.4.1]

The pathway described above: Oxidative phosphorylation - Citrobacter sp. CFNIH10
KEGG pathway cir00190
Class: Metabolism > Energy metabolism

[Modules complete in this genome]
- Fumarate reductase, prokaryotes (M00150)
- Cytochrome bd ubiquinol oxidase (M00153)
- NADH:quinone oxidoreductase, prokaryotes (M00144)
- Succinate dehydrogenase, prokaryotes (M00149)
- Cytochrome bc1 complex respiratory unit (M00151)
- Cytochrome o ubiquinol oxidase (M00417)
- F-type ATPase, prokaryotes and chloroplasts (M00157)
